AGORA2 Escherichia coli IAI39: Benzoate degradation
Organism: Escherichia coli IAI39
4 reactions and 3 genes.

- 2-Hydroxymuconate <-> 4-Oxalocrotonate in the cytosol. 4-oxalocrotonate tautomerase (EC 5.3.2.6), encoded by YP_002407720.1. MetaNetX MNXR59574.
- CoA + 3-Oxoadipyl-CoA -> Acetyl-CoA + Succinyl-CoA in the cytosol. 3-oxoadipyl-CoA thiolase (EC 2.3.1.174), no gene assigned.
- cis-1,2-dihydroxycyclohexa-3,5-diene-1-carboxylate + NAD+ -> Catechol + CO2 + H+ + NADH in the cytosol. 1,2-dihydrodihydroxybenzoate dehydrogenase (EC 1.3.1.25), encoded by YP_002406599.1. MetaNetX MNXR989.
- Benzoylformate + H+ <-> Benzaldehyde + CO2 in the cytosol. benzoylformate carboxy-lyase, encoded by ECIAI39_1253.

Genes: YP_002407720.1, YP_002406599.1, ECIAI39_1253